1009464.3 (emmamglass/bacterialvaginosis_interactions): Exchange and demand reactions
Organism: Gardnerella vaginalis HMP9231
99 reactions.

Boundary reactions, extracellular, both ways: TPP; L-met-L-ala; Celloheptaose; Selenite; Selenate; dAMP; Mn2+; Farnesyldiphosphate; tetracosanoate; Oxaloacetate; Farnesylfarnesylgeraniol; L-ala-L-leu; 5-Methyltetrahydrofolate; UDP-N-acetylglucosamine; Cl-; Tetrathionate; Citrate; L-ala-L-his; Sphinganine 1-phosphate; L-ala-L-gln; L-Prolinylglycine; Quinolinate; Ca2+; Ala-Ala; L-Malate; Na+; Malonyl-CoA; Dethiobiotin; Co3+; 3MOP; Supraene; L-alanine-D-glutamate-meso-2,6-diaminoheptanedioate-D-alanine; fe3; Sulfate; Acetyl-ACP; FADH2; Tetradecenoyl-CoA; K+; Catechol; Selenocysteine; fructoselysine; 3-Methyl-2-oxobutanoate; hexadecanoyl-acp; Mg; methymenaquinol 7; Sulfite; H+; H2O; L-Alanine; L-Arginine; L-Asparagine; L-Aspartate; L-Cysteine; L-Glutamine; L-Glutamate; Glycine; L-Histidine; L-Isoleucine; L-Leucine; L-Lysine; L-Methionine; L-Phenylalanine; L-Proline; L-Serine; L-Threonine; L-Tryptophan; L-Tyrosine; L-Valine; D-Glucose; Co2+; Fe2+; Dihydropteroate; Galactose; Phosphopantetheine; 4MOP; Dephospho-CoA; Putrescine; N-Acetylputrescine; Succinate; Niacin; 4-Hydroxybutanoate; Pantoate; Prephenate; 2-Hydroxybutyrate; Cellotetraose; PACT; LL-2,6-Diaminopimelate; Citrulline; 5-10-Methylenetetrahydrofolate; 2-Dehydropantoate; N-Acetyl-D-glucosamine1-phosphate; FAD; NH3; Nitrite; Sarcosine; O2; 6-hydroxymethyl dihydropterin; N2.

Boundary reactions, cytosol, leaves the system: Biomass.